HOT1A3_NCBI_EC_numbers_nogap_model_SEED_model (wosnat/HOT1A3-model): Reactions with no subsystem (part 2 of 2)
Organism: an organism or community that the file does not name
332 reactions and 173 genes.

158. 3-oxoacyl-[acyl-carrier-protein] synthase (n-C18:1), EC 2.3.1.41
   Malonyl-acyl-carrierprotein- + Hexadecenoyl-ACP -> CO2 + ACP + 3-oxo-cis-vacc-11-enoyl-[acyl-carrier protein]  (cytosol_0)
   Genes: ACZ81_RS12335

159. 3-oxoacyl-[acyl-carrier-protein] reductase (n-C18:1), EC 1.1.1.100
   NADPH + H+ + 3-oxo-cis-vacc-11-enoyl-[acyl-carrier protein] <-> NADP + (R)-3-hydroxy-cis-vacc-11-enoyl-[acyl-carrier protein]  (cytosol_0)
   Genes: ACZ81_RS08565

160. fatty-acid--CoA ligase (Iso-C17:0), EC 6.2.1.3
   ATP + CoA + fa11 -> PPi + AMP + Iso-C17:0 CoA  (cytosol_0)
   Genes: ACZ81_RS12595

161. 5 L glutamyl peptide Se Methylselenocysteine 5 glutamyltransferase, EC 2.3.2.2
   H+ + Se-Methylselenocysteine + (5-L-Glutamyl)-peptide <-> 5-L-Glutamyl-Se-methylselenocysteine + Peptide  (cytosol_0)
   Genes: ACZ81_RS02395 or ACZ81_RS11015 or ACZ81_RS01825

162. 5 L glutamyl peptide amino acid 5 glutamyltransferase, EC 2.3.2.2
   H+ + Amino acid + (5-L-Glutamyl)-peptide <-> Peptide + 5-L-Glutamyl amino acid  (cytosol_0)
   Genes: ACZ81_RS01825 or ACZ81_RS11015 or ACZ81_RS02395

163. GDPmannose:chitobiosyldiphosphodolichol alpha-D-mannosyltransferase, EC 2.4.1.-
   GDP-mannose + Chitobiosyldiphosphodolichol <-> GDP + alpha-D-Mannosylchitobiosyldiphosphodolichol  (cytosol_0)
   Genes: ACZ81_RS19380

164. S-Adenosyl-L-methionine:tRNA (uracil-5-)-methyltransferase, EC 2.1.1.35
   S-Adenosyl-L-methionine + tRNA uridine <-> S-Adenosyl-homocysteine + H+ + tRNA containing thymine  (cytosol_0)
   Genes: ACZ81_RS16240

165. S Adenosyl L methionine Anhalonidine O methyltransferase, EC 2.1.1.-
   S-Adenosyl-L-methionine + Anhalonidine <-> S-Adenosyl-homocysteine + H+ + Anhalonine  (cytosol_0)
   Genes: ACZ81_RS08365 or ACZ81_RS13490

166. S-Adenosyl-L-methionine:protein-L-isoaspartate O-methyltransferase, EC 2.1.1.77
   S-Adenosyl-L-methionine + Protein L-isoaspartate <-> S-Adenosyl-homocysteine + Protein L-isoaspartate methyl ester  (cytosol_0)
   Genes: ACZ81_RS02730

167. rxn03389, EC 2.1.1.-
   S-Adenosyl-L-methionine + 2-Hexaprenyl-6-hydroxyphenol <-> S-Adenosyl-homocysteine + H+ + 2-Hexaprenyl-6-methoxyphenol  (cytosol_0)
   Genes: ACZ81_RS08365 or ACZ81_RS13490

168. S-Adenosyl-L-methionine:tRNA (uracil-5-)-methyltransferase, EC 2.1.1.35
   S-Adenosyl-L-methionine + tRNA UpsiC <-> S-Adenosyl-homocysteine + H+ + tRNA TpsiC  (cytosol_0)
   Genes: ACZ81_RS16240

169. rxn06285, EC 2.1.1.72
   S-Adenosyl-L-methionine + DNA adenine <-> S-Adenosyl-homocysteine + H+ + DNA 6-methylaminopurine  (cytosol_0)
   Genes: ACZ81_RS01945

170. S-Adenosyl-L-methionine:tRNA (guanine-N7-)-methyltransferase, EC 2.1.1.33
   S-Adenosyl-L-methionine + tRNA guanine <-> S-Adenosyl-homocysteine + tRNA containing N7-methylguanine  (cytosol_0)
   Genes: ACZ81_RS01210

171. precorrin-5 C1-methyltransferase, EC 2.1.1.-
   H2O + S-Adenosyl-L-methionine + Cobalt-precorrin 5 <-> S-Adenosyl-homocysteine + H+ + Acetaldehyde + Cobalt-precorrin 6  (cytosol_0)
   Genes: ACZ81_RS13490 or ACZ81_RS08365

172. NAD kinase (dCTP), EC 2.7.1.23
   NAD + dCTP <-> NADP + H+ + dCDP  (cytosol_0)
   Genes: ACZ81_RS06990

173. Methyltransferase, EC 2.1.1.-
   S-Adenosyl-L-methionine + Tetrahydropteroyltri-L-glutamate -> S-Adenosyl-homocysteine + H+ + 5-Methyltetrahydropteroyltri-L-glutamate  (cytosol_0)
   Genes: ACZ81_RS08365 or ACZ81_RS13490

174. fatty-acid--CoA ligase (octadecynoate), EC 6.2.1.3
   ATP + CoA + octadecynoate -> PPi + AMP + Octadecynoyl-CoA  (cytosol_0)
   Genes: ACZ81_RS12595

175. ATP:[L-glutamate:ammonia ligase (ADP-forming)] adenylyltransferase, EC 2.7.7.42
   ATP + [L-Glutamate:ammonia ligase (ADP-forming)] -> PPi + H+ + Adenylyl-[L-glutamate:ammonia ligase (ADP-forming)]  (cytosol_0)
   Genes: ACZ81_RS13915

176. alpha amino acid NAD plus oxidoreductase deaminating, EC 1.4.1.1, 1.4.1.10, 1.4.1.12
   H2O + NAD + alpha-Amino acid <-> NADH + NH3 + 2-Oxo acid  (cytosol_0)
   Genes: ACZ81_RS09420 or ACZ81_RS10630

177. alpha amino acid NADP plus oxidoreductase deaminating, EC 1.4.1.1, 1.4.1.10, 1.4.1.12
   H2O + NADP + alpha-Amino acid <-> NADPH + NH3 + 2-Oxo acid  (cytosol_0)
   Genes: ACZ81_RS10630 or ACZ81_RS09420

178. Galactosylglycerol galactohydrolase, EC 3.2.1.-
   H2O + Galactosylglycerol <-> Glycerol + Galactose  (cytosol_0)
   Genes: ACZ81_RS05035

179. alpha galactosidase putative melibiase putative alpha D galactoside galactohydrolase putative, EC 3.2.1.22
   H2O + DGDG <-> Galactose + MGDG  (cytosol_0)
   Genes: ACZ81_RS01000

180. alpha galactosidase putative melibiase putative alpha D galactoside galactohydrolase putative, EC 3.2.1.22
   H2O + Digalactosylceramide <-> Galactose + Cerebroside  (cytosol_0)
   Genes: ACZ81_RS01000

181. Glycerophosphodiester phosphodiesterase (Glycerophosphoglycerol), EC 3.1.4.46
   H2O + Glycerophosphoglycerol -> H+ + Glycerol-3-phosphate + Glycerol  (cytosol_0)
   Genes: ACZ81_RS05940

182. choline dehydrogenase (FAD-dependent), EC 1.1.99.1
   FAD + H+ + Choline <-> Betaine aldehyde + FADH2  (cytosol_0)
   Genes: ACZ81_RS12500 or ACZ81_RS14060

183. Choline:(PQQ) 1-oxidoreductase, EC 1.1.99.1
   Pyrroloquinoline-quinone + Choline <-> Betaine aldehyde + PQQH2  (cytosol_0)
   Genes: ACZ81_RS14060 or ACZ81_RS12500

184. Choline 1-oxidoreductase, EC 1.1.99.1
   H2O + Pyrroloquinoline-quinone + Betaine aldehyde <-> H+ + BET + PQQH2  (cytosol_0)
   Genes: ACZ81_RS12500 or ACZ81_RS14060

185. CHLREDRAFT, EC 1.1.99.1
   H2O + FAD + Betaine aldehyde <-> BET + FADH2  (cytosol_0)
   Genes: ACZ81_RS14060 or ACZ81_RS12500

186. Peptidylproline cis-trans-isomerase, EC 5.2.1.8
   Peptidylproline (omega=180) <-> Peptidylproline (omega=0)  (cytosol_0)
   Genes: ACZ81_RS18980 or ACZ81_RS13245 or ACZ81_RS03060 or ACZ81_RS13340 or ACZ81_RS19435

187. 3-oxoacyl-[acyl-carrier-protein] synthase (n-C14:1), EC 2.3.1.41
   Malonyl-acyl-carrierprotein- + cis-dodec-5-enoyl-[acyl-carrier protein] -> CO2 + ACP + 3-oxo-cis-myristol-7-eoyl-[acyl-carrier protein]  (cytosol_0)
   Genes: ACZ81_RS12335

188. 3-oxoacyl-[acyl-carrier-protein] reductase (n-C14:1), EC 1.1.1.100
   NADPH + H+ + 3-oxo-cis-myristol-7-eoyl-[acyl-carrier protein] <-> NADP + (R)-3-hydroxy-cis-myristol-7-eoyl-[acyl-carrier protein]  (cytosol_0)
   Genes: ACZ81_RS08565

189. fatty-acid--CoA ligase (Iso-C17:1), EC 6.2.1.3
   ATP + CoA + Fatty acid (Iso-C17:1) -> PPi + AMP + H+ + Iso-C17:1 CoA  (cytosol_0)
   Genes: ACZ81_RS12595

190. D-O-Phosphoserine phosphohydrolase, EC 3.1.3.3
   H2O + D-O-Phosphoserine -> Phosphate + D-Serine  (cytosol_0)
   Genes: ACZ81_RS13080

191. quinone reductase, EC 1.6.5.2
   NADPH + H+ + Menaquinone6 <-> NADP + Menaquinol6  (cytosol_0)
   Genes: ACZ81_RS10795

192. quinone reductase, EC 1.6.5.2, 1.6.5.3
   NADH + H+ + 2-Demethylmenaquinone 8 -> NAD + 2-Demethylmenaquinol 8  (cytosol_0)
   Genes: ACZ81_RS10795

193. phosphate monoester phosphohydrolase, EC 3.1.3.1, 3.1.3.2
   H2O + Phosphate monoester -> Phosphate + Alcohol + H+  (cytosol_0)
   Genes: ACZ81_RS13675

194. NAD kinase (dGTP), EC 2.7.1.23
   NAD + dGTP <-> NADP + H+ + dGDP  (cytosol_0)
   Genes: ACZ81_RS06990

195. fatty-acid--CoA ligase (Iso-C16:0), EC 6.2.1.3
   ATP + CoA + fa6 -> PPi + AMP + Iso-C16:0 CoA  (cytosol_0)
   Genes: ACZ81_RS12595

196. fatty-acid--CoA ligase (Iso-C16:1), EC 6.2.1.3
   ATP + CoA + Fatty acid (Iso-C16:1) -> PPi + AMP + H+ + Iso-C16:1 CoA  (cytosol_0)
   Genes: ACZ81_RS12595

197. Protein glutamine amidohydrolase, EC 3.5.1.44
   H2O + Protein glutamine <-> NH3 + Protein glutamate  (cytosol_0)
   Genes: ACZ81_RS01435 or ACZ81_RS01480

198. ATP L selenomethione S adenosyltransferase, EC 2.5.1.6
   H2O + ATP + Selenomethionine -> Phosphate + PPi + H+ + Se-Adenosylselenomethionine  (cytosol_0)
   Genes: ACZ81_RS03930

199. NAD kinase (dTTP), EC 2.7.1.23
   NAD + TTP -> NADP + H+ + dTDP  (cytosol_0)
   Genes: ACZ81_RS06990

200. gamma glutamyltranspeptidase family protein, EC 2.3.2.2
   H2O + R-S-Glutathione <-> L-Glutamate + R-S-Alanylglycine  (cytosol_0)
   Genes: ACZ81_RS11015 or ACZ81_RS01825 or ACZ81_RS02395

201. 10-Formyltetrahydrofolate:L-glutamate ligase (ADP-forming), EC 6.3.2.12, 6.3.2.17
   ATP + L-Glutamate + 10-Formyltetrahydrofolate -> ADP + Phosphate + H+ + 10-Formyl-THF-L-glutamate  (cytosol_0)
   Genes: ACZ81_RS12280

202. 10 Formyltetrahydrofolyl L glutamate L glutamate gamma ligase ADP forming, EC 6.3.2.17
   ATP + L-Glutamate + 10-Formyl-THF-L-glutamate -> ADP + Phosphate + H+ + 10-Formyl-THF-polyglutamate  (cytosol_0)
   Genes: ACZ81_RS12280

203. gamma glutamyltranspeptidase family protein, EC 2.3.2.2
   L-Glutamate + H+ + L-3-Cyanoalanine -> H2O + CO2 + gamma-Glutamyl-3-aminopropiononitrile  (cytosol_0)
   Genes: ACZ81_RS01825 or ACZ81_RS11015 or ACZ81_RS02395

204. FACOAL150(anteiso), EC 6.2.1.3
   ATP + CoA + fa4 -> PPi + AMP + fa4coa  (cytosol_0)
   Genes: ACZ81_RS12595

205. murein D,D-carboxypeptidase (murein5p5p) (periplasm), EC 3.4.16.4
   H2O + two linked disacharide pentapeptide murein units (uncrosslinked, middle of chain) <-> D-Alanine + two linked disacharide pentapeptide and tetrapeptide murein units (uncrosslinked, middle of chain)  (cytosol_0)
   Genes: ACZ81_RS09310

206. 2-amino-4-ketopentanoate thiolase, EC 2.3.1.-
   Acetyl-CoA + D-Alanine -> CoA + 2-Amino-4-oxopentanoate  (cytosol_0)
   Genes: ACZ81_RS13790 or ACZ81_RS04785 or ACZ81_RS05590 or ACZ81_RS10455 or ACZ81_RS13925 or ACZ81_RS05380

207. murein D,D-carboxypeptidase (murein5p4p) (periplasm), EC 3.4.16.4
   H2O + two linked disacharide pentapeptide and tetrapeptide murein units (uncrosslinked, middle of chain) <-> D-Alanine + two linked disacharide tetrapeptide murein units (uncrosslinked, middle of chain)  (cytosol_0)
   Genes: ACZ81_RS09310

208. murein D,D-carboxypeptidase (murein5px4px4p) (periplasm), EC 3.4.16.4
   H2O + three disacharide linked murein units (pentapeptide crosslinked tetrapeptide (A2pm->D-ala) tetrapeptide corsslinked tetrapeptide (A2pm->D-ala)) (middle of chain) <-> D-Alanine + three disacharide linked murein units (tetrapeptide crosslinked tetrapeptide (A2pm->D-ala) & tetrapeptide corsslinked tetrapeptide (A2pm->D-ala)) (middle of chain)  (cytosol_0)
   Genes: ACZ81_RS09310

209. murein D,D-carboxypeptidase (murein5px4p) (periplasm), EC 3.4.16.4
   H2O + two disacharide linked murein units, pentapeptide crosslinked tetrapeptide (A2pm->D-ala) (middle of chain) <-> D-Alanine + two disacharide linked murein units, tetrapeptide corsslinked tetrapeptide (A2pm->D-ala) (middle of chain)  (cytosol_0)
   Genes: ACZ81_RS09310

210. murein D,D-carboxypeptidase (murein5p3p) (periplasm), EC 3.4.16.4
   H2O + two linked disacharide pentapeptide and tripeptide murein units (uncrosslinked, middle of chain) <-> D-Alanine + two linked disacharide tetrapeptide and tripeptide murein units (uncrosslinked, middle of chain)  (cytosol_0)
   Genes: ACZ81_RS09310

211. Hydrogen selenide:NADP+ oxidoreductase, EC 1.8.1.2
   3 H2O + 4 NADP + Selenide <-> 4 NADPH + 2 H+ + Selenite  (cytosol_0)
   Genes: ACZ81_RS16285 or ACZ81_RS16290

212. tRNA-uridine uracilmutase, EC 5.4.99.12
   tRNA uridine <-> tRNA pseudouridine  (cytosol_0)
   Genes: ACZ81_RS12295

213. 3-oxoacyl-[acyl-carrier-protein] synthase (n-C18:0), EC 2.3.1.41
   Malonyl-acyl-carrierprotein- + Palmitoyl-ACP -> CO2 + ACP + 3-Oxooctadecanoyl-[acyl-carrier protein]  (cytosol_0)
   Genes: ACZ81_RS12335

214. 3-oxoacyl-[acyl-carrier-protein] reductase (n-C18:0), EC 1.1.1.100
   NADPH + H+ + 3-Oxooctadecanoyl-[acyl-carrier protein] <-> NADP + R-3-Hydroxyoctadecanoyl-acyl-carrierprotein-  (cytosol_0)
   Genes: ACZ81_RS08565

215. Nucleoside triphosphate pyrophosphorylase (datp), EC 3.6.1.-
   H2O + dATP -> PPi + 2 H+ + dAMP  (cytosol_0)
   Genes: ACZ81_RS19355 or ACZ81_RS17680 or ACZ81_RS19365 or ACZ81_RS02805 or ACZ81_RS02185 or ACZ81_RS08155

216. N-Acetylmuramoyl-Ala amidohydrolase, EC 3.5.1.28
   H2O + N-Acetylmuramoyl-Ala <-> L-Alanine + N-Acetyl-D-muramoate  (cytosol_0)
   Genes: ACZ81_RS15335 or ACZ81_RS14670

217. rxn00281, EC 2.3.1.-
   Acetyl-CoA + L-Alanine -> CoA + 2-Amino-4-oxopentanoate  (cytosol_0)
   Genes: ACZ81_RS13790 or ACZ81_RS05380 or ACZ81_RS13925 or ACZ81_RS10455 or ACZ81_RS05590 or ACZ81_RS04785

218. (3R)-3-Hydroxyacyl-CoA hydro-lyase, EC 4.2.1.17
   (R)-3-Hydroxyacyl-CoA <-> H2O + cis-2,3-Dehydroacyl-CoA  (cytosol_0)
   Genes: ACZ81_RS06160

219. quinone reductase, EC 1.6.5.2, 1.6.99.6
   NADPH + H+ + 2-Demethylmenaquinone 8 -> NADP + 2-Demethylmenaquinol 8  (cytosol_0)
   Genes: ACZ81_RS10795

220. Undecaprenyl-diphospho-N-acetylmuramoyl-(N-acetylglucosamine)-, EC 6.3.1.2
   ATP + NH3 + Undecaprenyl-diphospho-N-acetylmuramoyl-(N-acetylglucosamine)-L-alanyl-D-glutamyl-L-lysyl-D-alanyl-D-alanine -> ADP + Phosphate + H+ + Undecaprenyl-diphospho-N-acetylmuramoyl-(N-acetylglucosamine)-L-alanyl-D-glutaminyl-L-lysyl-D-alanyl-D-alanine  (cytosol_0)
   Genes: ACZ81_RS15550

221. NAD kinase (dATP), EC 2.7.1.23
   NAD + dATP <-> NADP + H+ + dADP  (cytosol_0)
   Genes: ACZ81_RS06990

222. rxn11732, EC 1.1.1.95
   NAD + 2-Hydroxyglutarate <-> NADH + 2-Oxoglutarate + H+  (cytosol_0)
   Genes: ACZ81_RS14595

223. (S)-alpha-hydroxyglutarate dehydrogenase, EC 1.1.1.399, 1.1.1.95
   NAD + (S)-2-Hydroxyglutarate <-> NADH + 2-Oxoglutarate + H+  (cytosol_0)
   Genes: ACZ81_RS14595

224. beta D Galactosyl 1 4 beta D glucosylceramide N acetylhexosaminohydrolase, EC 3.2.1.52
   H2O + GA2 <-> N-Acetyl-D-chondrosamine + LacCer  (cytosol_0)
   Genes: ACZ81_RS08140

225. Trihexosylceramide N-acetylhexosaminohydrolase, EC 3.2.1.52
   N-Acetyl-D-chondrosamine + Trihexosylceramide <-> H2O + Globoside  (cytosol_0)
   Genes: ACZ81_RS08140

226. 3-Phospho-D-erythronate hydro-lyase, EC 4.2.1.11
   3-Phospho-D-erythronate <-> H2O + Phosphoenol-4-deoxy-3-tetrulosonate  (cytosol_0)
   Genes: ACZ81_RS04575

227. dihydroxy-acid dehydratase (2,3-dihydroxy-3-methylpentanoate), EC 4.2.1.9
   2,3-Dihydroxy-3-methylvalerate <-> H2O + (R)-2-Oxo-3-methylpentanoate  (cytosol_0)
   Genes: ACZ81_RS19600

228. 3-hydroxyacyl-CoA dehydratase (3-hydroxyoctadecanoyl-CoA), EC 4.2.1.17
   (S)-3-Hydroxyoctadecanoyl-CoA <-> H2O + (2E)-Octadecenoyl-CoA  (cytosol_0)
   Genes: ACZ81_RS06160

229. glycogen synthase (ADPGlc), EC 2.4.1.21
   ADPglucose + glycogen(n-1) <-> ADP + Glycogen  (cytosol_0)
   Genes: ACZ81_RS01200

230. 1,4-alpha-glucan branching enzyme, EC 2.4.1.18
   Amylose <-> Glycogen  (cytosol_0)
   Genes: ACZ81_RS11715

231. 1,4-alpha-glucan branching enzyme (glycogen -> bglycogen), EC 2.4.1.18
   Glycogen <-> branching glycogen  (cytosol_0)
   Genes: ACZ81_RS11715

232. ATP:[protein]-L-tyrosine O-phosphotransferase (receptor-type), EC 2.7.10.1, 2.7.10.2, 2.7.12.1
   ATP + Protein tyrosine -> ADP + Protein tyrosine phosphate  (cytosol_0)
   Genes: ACZ81_RS07985

233. alpha-D-Hexose 1-phosphate 1,6-phosphomutase, EC 5.4.2.2
   alpha-D-Hexose 1-phosphate <-> alpha-D-Hexose 6-phosphate  (cytosol_0)
   Genes: ACZ81_RS07420

234. fatty-acid--CoA ligase (anteiso-C17:0), EC 6.2.1.3
   ATP + CoA + fa12 -> PPi + AMP + Anteiso-C17:0 CoA  (cytosol_0)
   Genes: ACZ81_RS12595

235. 3-oxoacyl-[acyl-carrier-protein] synthase (n-C12:1), EC 2.3.1.41
   Malonyl-acyl-carrierprotein- + cis-dec-3-enoyl-[acyl-carrier protein] -> CO2 + ACP + 3-oxo-cis-dodec-5-enoyl-[acyl-carrier protein]  (cytosol_0)
   Genes: ACZ81_RS12335

236. 3-oxoacyl-[acyl-carrier-protein] reductase (n-C12:1), EC 1.1.1.100
   NADPH + H+ + 3-oxo-cis-dodec-5-enoyl-[acyl-carrier protein] <-> NADP + (R)-3-hydroxy-cis-dodec-5-enoyl-[acyl-carrier protein]  (cytosol_0)
   Genes: ACZ81_RS08565

237. ATP:adenylylsulfate 3'-phosphotransferase, EC 2.7.1.25
   ATP + Adenylylselenate <-> ADP + H+ + 3'-Phosphoadenylylselenate  (cytosol_0)
   Genes: ACZ81_RS06090

238. GTP GTP guanylyltransferase, EC 2.7.7.65
   2 GTP -> 2 PPi + 2 H+ + cdiGMP  (cytosol_0)
   Genes: ACZ81_RS14075 or ACZ81_RS16790 or ACZ81_RS08615 or ACZ81_RS08335 or ACZ81_RS19585 or ACZ81_RS07845 or ACZ81_RS04760 or ACZ81_RS14870 or ACZ81_RS00800 or ACZ81_RS07770 or ACZ81_RS08790 or ACZ81_RS08950 or ACZ81_RS10740 or ACZ81_RS21480 or ACZ81_RS20900 or ACZ81_RS15310

239. FACOAL170(anteiso), EC 6.2.1.3
   ATP + CoA + fa12 -> PPi + AMP + fa12coa  (cytosol_0)
   Genes: ACZ81_RS12595

240. NAD kinase (GTP), EC 2.7.1.23
   NAD + GTP -> NADP + GDP + H+  (cytosol_0)
   Genes: ACZ81_RS06990

241. rxn02648, EC 4.2.1.-
   2 HCN + Homocystine <-> H+ + Homocysteine + Thiocyanate + 2-Amino-4-cyanobutanoic acid  (cytosol_0)
   Genes: ACZ81_RS00075

242. 5'-ribonucleotide phosphohydrolase, EC 3.1.3.31, 3.1.3.5
   H2O + 5'-Ribonucleotide -> Phosphate + H+ + Ribonucleoside  (cytosol_0)
   Genes: ACZ81_RS19360

243. Formyl-L-methionyl peptide amidohydrolase, EC 3.5.1.88, EC-3.5.1.88
   H2O + Formyl-L-methionyl peptide <-> Formate + H+ + Methionyl peptide  (cytosol_0)
   Genes: ACZ81_RS00100

244. (S)-4-Amino-5-oxopentanoate:NADP+ 5-oxidoreductase, EC 1.2.1.41
   NADP + Phosphate + L-Glutamate1-semialdehyde <-> NADPH + L-Glutamyl 1-phosphate  (cytosol_0)
   Genes: ACZ81_RS09465

245. polyphosphate kinase, EC 2.7.4.1
   ATP + Phosphate <-> ADP + PPi  (cytosol_0)
   Genes: ACZ81_RS04015

246. dTDP-6-deoxy-L-mannose:NADP+ 4-oxidoreductase, EC 1.1.1.133
   NADP + GDP-L-rhamnose <-> NADPH + H+ + GDP-4-oxo-L-rhamnose  (cytosol_0)
   Genes: ACZ81_RS17045

247. 6-(2-Amino-2-carboxyethyl)-7,8-dioxo-7,8-dihydroquinoline-2,4-, EC 1.3.3.11
   3 O2 + 6-(2-Amino-2-carboxyethyl)-7,8-dioxo-7,8-dihydroquinoline-2,4- dicarboxylate -> 2 H2O + 2 H2O2 + H+ + Pyrroloquinoline-quinone  (cytosol_0)
   Genes: ACZ81_RS15935

248. Dinucleotide nucleotidohydrolase, EC 3.6.1.9
   H2O + Dinucleotide <-> 2 Mononucleotide  (cytosol_0)
   Genes: ACZ81_RS03565

249. rxn11920, EC 2.3.1.-
   2 (R)-3-Hydroxybutanoyl-CoA + ((R)-3-Hydroxybutanoyl)(n-2) -> 2 CoA + Poly-beta-hydroxybutyrate  (cytosol_0)
   Genes: ACZ81_RS13790 or ACZ81_RS13925 or ACZ81_RS05380 or ACZ81_RS04785 or ACZ81_RS05590 or ACZ81_RS10455

250. 3-oxoacyl-[acyl-carrier-protein] reductase (n-C4:0), EC 1.1.1.100
   NADPH + Acetoacetyl-ACP <-> NADP + (R)-3-Hydroxyacyl-[acyl-carrier protein]  (cytosol_0)
   Genes: ACZ81_RS08565

251. b-ketoacyl synthetase (C17:0), EC 2.3.1.41
   12 NADPH + 12 H+ + 6 Malonyl-acyl-carrierprotein- + Fatty Acid (n-C5:0 ACP) -> 6 H2O + 12 NADP + 6 CO2 + 6 ACP + heptadecanoyl-ACP (n-C17:0ACP)  (cytosol_0)
   Genes: ACZ81_RS12335

252. 5,6,7,8-Tetrahydrobiopterin:NADP+ oxidoreductase, EC 1.5.1.33
   2 NADP + Tetrahydrobiopterin <-> 2 NADPH + 2 H+ + Biopterin  (cytosol_0)
   Genes: ACZ81_RS07930

253. b-ketoacyl synthetase (Iso-C13:0), EC 2.3.1.41
   6 NADPH + 6 H+ + 3 Malonyl-acyl-carrierprotein- + Iso-C7:0 ACP -> 3 H2O + 6 NADP + 3 CO2 + 3 ACP + Iso-C13:0 ACP  (cytosol_0)
   Genes: ACZ81_RS12335

254. rxn04132
   H2O + 5-Hydroxyisourate -> CO2 + H+ + (R)-Allantoin  (cytosol_0)
   Genes: unknown gene

255. Enoyl CoA hydratase, EC 4.2.1.17
   H2O + H+ + Methacrylyl-CoA <-> 3-Hydroxyisobutyryl-CoA  (cytosol_0)
   Genes: ACZ81_RS06160

256. b-ketoacyl synthetase (Iso-C17:0), EC 2.3.1.41
   10 NADPH + 10 H+ + 5 Malonyl-acyl-carrierprotein- + Iso-C7:0 ACP -> 5 H2O + 10 NADP + 5 CO2 + 5 ACP + Iso-C17:0 ACP  (cytosol_0)
   Genes: ACZ81_RS12335

257. methylenetetrahydrofolate reductase 1 MTHFR1, EC 1.5.1.20, 1.7.99.5
   5-10-Methylenetetrahydrofolate + FADH2 <-> FAD + H+ + 5-Methyltetrahydrofolate  (cytosol_0)
   Genes: ACZ81_RS17710

258. 5'-nucleotidase (dIMP), EC 3.1.3.5
   H2O + dIMP -> Phosphate + Deoxyinosine  (cytosol_0)
   Genes: ACZ81_RS19360

259. Se-Adenosylselenohomocysteine hydrolase, EC 3.3.1.1
   H2O + Se-Adenosylselenohomocysteine <-> Adenosine + Selenohomocysteine  (cytosol_0)
   Genes: ACZ81_RS15875

260. dTDPglucose 4-epimerase, EC 5.1.3.2
   dTDPglucose <-> dTDP-galactose  (cytosol_0)
   Genes: ACZ81_RS04670

261. adenine phosphoribosyltransferase, EC 2.4.2.7
   PPi + H+ + AICAR <-> PRPP + C04051  (cytosol_0)
   Genes: ACZ81_RS12820

262. ATP:[isocitrate dehydrogenase (NADP+)] phosphotransferase, EC 2.7.11.5
   ATP + [Isocitrate dehydrogenase (NADP+)] -> ADP + [Isocitrate dehydrogenase (NADP+)] phosphate  (cytosol_0)
   Genes: ACZ81_RS15125

263. DNA-6-O-methylguanine:protein-L-cysteine S-methyltransferase, EC 2.1.1.63
   Protein L-cysteine + DNA containing 6-O-methylguanine <-> Protein S-methyl-L-cysteine + DNA containing guanine  (cytosol_0)
   Genes: ACZ81_RS18875

264. acetyl CoA C acyltransferase putative 3 ketoacyl CoA thiolase putative, EC 2.3.1.16
   Propionyl-CoA + Chenodeoxyglycocholoyl-CoA -> CoA + 3alpha,7alpha-Dihydroxy-5beta-24-oxocholestanoyl-CoA  (cytosol_0)
   Genes: ACZ81_RS06155 or ACZ81_RS02645 or ACZ81_RS08280 or ACZ81_RS08655

265. FACOAL140(ISO), EC 6.2.1.3
   ATP + CoA + fa1 -> PPi + AMP + fa1coa  (cytosol_0)
   Genes: ACZ81_RS12595

266. beta-glucosidase (methyl-alpha-D-glucoside), EC 3.2.1.21
   H2O + alpha-Methyl-D-glucoside <-> D-Glucose + Methanol  (cytosol_0)
   Genes: ACZ81_RS18575 or ACZ81_RS19780

267. beta-glucosidase, EC 3.2.1.21
   H2O + beta-Methylglucoside <-> D-Glucose + Methanol  (cytosol_0)
   Genes: ACZ81_RS19780 or ACZ81_RS18575

268. Cyanoglycoside glucohydrolase, EC 3.2.1.21
   H2O + Cyanoglycoside <-> D-Glucose + Cyanohydrin  (cytosol_0)
   Genes: ACZ81_RS18575 or ACZ81_RS19780

269. Amylomaltase (maltohexaose), EC 2.4.1.25
   Maltose + Maltohexaose <-> D-Glucose + Maltoheptaose  (cytosol_0)
   Genes: ACZ81_RS11720

270. methanol hydrogen peroxide oxidoreductase, EC 1.11.1.21, 1.11.1.6, 1.11.1.7
   H2O2 + Methanol <-> 2 H2O + Formaldehyde  (cytosol_0)
   Genes: ACZ81_RS16130

271. 2 dehydropantoate formaldehyde lyase 3 methyl 2 oxobutanoate forming, EC 2.1.2.11, 4.1.2.12
   2-Dehydropantoate <-> Formaldehyde + 3-Methyl-2-oxobutanoate  (cytosol_0)
   Genes: ACZ81_RS17825

272. PPTT, EC 2.5.1.-, 2.5.1.33
   Isopentenyldiphosphate + pendp -> PPi + H+ + all-trans-Hexaprenyl diphosphate  (cytosol_0)
   Genes: ACZ81_RS04850

273. trans-hexaprenyltranstransferase, EC 2.5.1.-, 2.5.1.30
   Isopentenyldiphosphate + all-trans-Hexaprenyl diphosphate -> PPi + H+ + all-trans-Heptaprenyl diphosphate  (cytosol_0)
   Genes: ACZ81_RS04850

274. rxn12008, EC 2.5.1.-
   Isopentenyldiphosphate + all-trans-Heptaprenyl diphosphate -> PPi + H+ + Farnesylfarnesylgeraniol  (cytosol_0)
   Genes: ACZ81_RS04850

275. E octaprenyl diphosphate isopentenyl diphosphate octaprenyltranstransferase, EC 2.5.1.-, 2.5.1.84, 2.5.1.85
   Isopentenyldiphosphate + Farnesylfarnesylgeraniol -> PPi + H+ + Solanesyl diphosphate  (cytosol_0)
   Genes: ACZ81_RS04850

276. (E)-nonaprenyl-diphosphate:isopentenyl-diphosphatenonaprenyltranstransferase, EC 2.5.1.-
   Isopentenyldiphosphate + Solanesyl diphosphate -> PPi + H+ + all trans Decaprenyl diphosphate  (cytosol_0)
   Genes: ACZ81_RS04850

277. di trans poly cis decaprenyl diphosphate isopentenyl diphosphate undecaprenylcistransferase, EC 2.5.1.-, 2.5.1.31
   Isopentenyldiphosphate + all trans Decaprenyl diphosphate -> PPi + H+ + Bactoprenyl diphosphate  (cytosol_0)
   Genes: ACZ81_RS04850

278. OPPSYN-RXN, EC 2.5.1.-
   Isopentenyldiphosphate + Solanesyl diphosphate -> PPi + H+ + (2E,6E,10E,14E,18E,22E,26E,30E,34E)-3,7,11,15,19,23,27,31,35,39-decamethyltetraconta-2,6,10,14,18,22,26,30,34,38-decaen-1-yl diphosphate  (cytosol_0)
   Genes: ACZ81_RS04850

279. b-ketoacyl synthetase (Iso-C16:0), EC 2.3.1.41
   10 NADPH + 10 H+ + 5 Malonyl-acyl-carrierprotein- + Iso-C6:0 ACP -> 5 H2O + 10 NADP + 5 CO2 + 5 ACP + Iso-C16:0 ACP  (cytosol_0)
   Genes: ACZ81_RS12335

280. FACOAL170(ISO), EC 6.2.1.3
   ATP + CoA + fa11 -> PPi + AMP + fa11coa  (cytosol_0)
   Genes: ACZ81_RS12595

281. fatty-acid--CoA ligase (Iso-C14:0), EC 6.2.1.3
   ATP + CoA + fa1 -> PPi + AMP + Iso-C14:0 CoA  (cytosol_0)
   Genes: ACZ81_RS12595

282. rxn03881, EC 4.2.1.-
   H2O + 6-Hydroxycyclohex-1-enecarbonyl-CoA <-> 2,6-Dihydroxycyclohexane-1-carboxyl-CoA  (cytosol_0)
   Genes: ACZ81_RS00075

283. TMDSf, EC 2.1.1.45
   5-10-Methylenetetrahydrofolate + dUMP + FMNH2 <-> FMN + H+ + Tetrahydrofolate + dTMP  (cytosol_0)
   Genes: ACZ81_RS02825

284. FACOAL150(ISO), EC 6.2.1.3
   ATP + CoA + fa3 -> PPi + AMP + fa3coa  (cytosol_0)
   Genes: ACZ81_RS12595

285. rxn11649, EC 2.1.1.-
   H+ + Aquacobalamin + 2-Hydroxypropylphosphonate <-> H2O + Phosphonoacetaldehyde + Methylcobalamin  (cytosol_0)
   Genes: ACZ81_RS08365 or ACZ81_RS13490

286. 3-isopropylmalate dehydratase, EC 4.2.1.33
   2-Isopropylmalate <-> 3-Isopropylmalate  (cytosol_0)
   Genes: ACZ81_RS04555 or ACZ81_RS04550

287. 3-isopropylmalate dehydrogenase, EC 1.1.1.85
   NAD + 3-Isopropylmalate -> NADH + CO2 + 4MOP  (cytosol_0)
   Genes: ACZ81_RS04560

288. L-Histidinol:NAD+ oxidoreductase, EC 1.1.1.23
   H2O + 2 NAD + L-Histidinol <-> 2 NADH + 3 H+ + L-Histidine  (cytosol_0)
   Genes: ACZ81_RS12710

289. b-ketoacyl synthetase (C15:0), EC 2.3.1.41
   10 NADPH + 10 H+ + 5 Malonyl-acyl-carrierprotein- + Fatty Acid (n-C5:0 ACP) -> 5 H2O + 10 NADP + 5 CO2 + 5 ACP + pentadecanoyl-ACP (n-C15:0ACP)  (cytosol_0)
   Genes: ACZ81_RS12335

290. tRNA-guanine:queuine tRNA-ribosyltransferase, EC 2.4.2.29
   Base Q + tRNA guanine <-> H+ + Guanine + tRNA queuine  (cytosol_0)
   Genes: ACZ81_RS13595

291. Aminoacyl-tRNA aminoacylhydrolase, EC 3.1.1.29
   H2O + N-Substituted aminoacyl-tRNA <-> H+ + tRNA + N-Substituted amino acid  (cytosol_0)
   Genes: ACZ81_RS07285 or ACZ81_RS18745

292. 3-oxoacyl-[acyl-carrier-protein] synthase (n-C16:1), EC 2.3.1.41
   Malonyl-acyl-carrierprotein- + Tetradecenoyl-ACP -> CO2 + ACP + 3-oxo-cis-palm-9-eoyl-[acyl-carrier protein]  (cytosol_0)
   Genes: ACZ81_RS12335

293. 3-oxoacyl-[acyl-carrier-protein] reductase (n-C16:1), EC 1.1.1.100
   NADPH + H+ + 3-oxo-cis-palm-9-eoyl-[acyl-carrier protein] <-> NADP + (R)-3-hydroxy-cis-palm-9-eoyl-[acyl-carrier protein]  (cytosol_0)
   Genes: ACZ81_RS08565

294. nucleoside-triphosphatase (XTP), EC 3.6.1.-, 3.6.1.15
   H2O + XTP -> Phosphate + H+ + XDP  (cytosol_0)
   Genes: ACZ81_RS17680 or ACZ81_RS19355 or ACZ81_RS02805 or ACZ81_RS19365 or ACZ81_RS02185 or ACZ81_RS08155

295. Cyanate aminohydrolase, EC 4.2.1.104
   3 H+ + H2CO3 + Cyanate -> 2 CO2 + NH3  (cytosol_0)
   Genes: ACZ81_RS07385

296. Undecaprenyl-diphospho-N-acetylmuramoyl-(N-acetylglucosamine)-, EC 6.3.1.2
   ATP + NH3 + Undecaprenyl-diphospho-N-acetylmuramoyl--N-acetylglucosamine-L-ala-D-glu-meso-2-6-diaminopimeloyl-D-ala-D-ala -> ADP + Phosphate + H+ + Undecaprenyl-diphospho-N-acetylmuramoyl-(N-acetylglucosamine)-L-alanyl-D-glutaminyl-meso-2,6-diaminopimeloyl-D-alanyl-D-alanine  (cytosol_0)
   Genes: ACZ81_RS15550

297. quinone reductase, EC 1.6.5.2, 1.6.5.3
   NADH + H+ + Menaquinone 7 <-> NAD + mql7  (cytosol_0)
   Genes: ACZ81_RS10795

298. geranylgeranyl transferase type II beta subunit putative RAB geranylgeranyltransferase beta subunit putative, EC 2.5.1.-
   Isopentenyldiphosphate + trans,trans,cis-Geranylgeranyl diphosphate -> PPi + H+ + Dehydrodolichol diphosphate  (cytosol_0)
   Genes: ACZ81_RS04850

299. Phosphatidylserine decarboxylase (Ecoli), EC 4.1.1.65
   H+ + phosphatidylserine (Ecoli) -> CO2 + Phosphatidylethanolamine (Ecoli)  (cytosol_0)
   Genes: ACZ81_RS02180

300. fatty-acid--CoA ligase (anteiso-C15:0), EC 6.2.1.3
   ATP + CoA + fa4 -> PPi + AMP + Anteiso-C15:0 CoA  (cytosol_0)
   Genes: ACZ81_RS12595

301. rxn04133
   H2O + 5-Hydroxyisourate -> CO2 + H+ + Allantoin  (cytosol_0)
   Genes: unknown gene

302. Shikimate:NADP+ 5-oxidoreductase, EC 1.1.1.25
   NADP + Shikimate <-> NADPH + H+ + 5-Dehydroshikimate  (cytosol_0)
   Genes: ACZ81_RS00145

303. UTP:Sedoheptulose 7-phosphate 1-phosphotransferase, EC 2.7.1.11
   UTP + Sedoheptulose7-phosphate -> UDP + H+ + Sedoheptulose 1,7-bisphosphate  (cytosol_0)
   Genes: ACZ81_RS10020

304. rxn01952, EC 3.1.3.-
   Phosphate + N-Acetyl-D-mannosamine <-> H2O + N-Acetylmannosamine 6-phosphate  (cytosol_0)
   Genes: ACZ81_RS15125

305. Lysyl-tRNA synthetase, EC 6.1.1.6
   ATP + L-Lysine + tRNA(Lys) -> PPi + AMP + H+ + L-Lysine-tRNA (Lys)  (cytosol_0)
   Genes: ACZ81_RS05810

306. Acetamide amidohydrolase, EC 3.5.1.4
   H2O + Acetamide -> NH3 + Acetate  (cytosol_0)
   Genes: ACZ81_RS07900 or ACZ81_RS19175

307. ditrans,dicis-pentaprenyl-diphosphate:isopentenyl-diphosphatepentaprenylcistransferase, EC 2.5.1.-, 2.5.1.31
   Isopentenyldiphosphate + ditrans,dicis-Pentaprenyl diphosphate -> PPi + H+ + ditrans,tricis-Hexaprenyl diphosphate  (cytosol_0)
   Genes: ACZ81_RS04850

308. ditrans,tricis-hexaprenyl-diphosphate:isopentenyl-diphosphatehexaprenylcistransferase, EC 2.5.1.-, 2.5.1.31
   Isopentenyldiphosphate + ditrans,tricis-Hexaprenyl diphosphate -> PPi + H+ + ditrans,tetracis-Heptaprenyl diphosphate  (cytosol_0)
   Genes: ACZ81_RS04850

309. ditrans,tetracis-heptaprenyl-diphosphate:isopentenyl-diphosphateheptaprenylcistransferase, EC 2.5.1.-, 2.5.1.31
   Isopentenyldiphosphate + ditrans,tetracis-Heptaprenyl diphosphate -> PPi + H+ + ditrans,pentacis-Octaprenyl diphosphate  (cytosol_0)
   Genes: ACZ81_RS04850

310. ditrans,pentacis-octaprenyl-diphosphate:isopentenyl-diphosphateoctaprenylcistransferase, EC 2.5.1.-, 2.5.1.31
   Isopentenyldiphosphate + ditrans,pentacis-Octaprenyl diphosphate -> PPi + H+ + ditrans,hexacis-Nonaprenyl diphosphate  (cytosol_0)
   Genes: ACZ81_RS04850

311. b-ketoacyl synthetase (Iso-C14:0), EC 2.3.1.41
   8 NADPH + 8 H+ + 4 Malonyl-acyl-carrierprotein- + Iso-C6:0 ACP -> 4 H2O + 8 NADP + 4 CO2 + 4 ACP + Iso-C14:0 ACP  (cytosol_0)
   Genes: ACZ81_RS12335

312. b-ketoacyl synthetase (Iso-C15:0), EC 2.3.1.41
   8 NADPH + 8 H+ + 4 Malonyl-acyl-carrierprotein- + Iso-C7:0 ACP -> 4 H2O + 8 NADP + 4 CO2 + 4 ACP + iso-C15:0 ACP  (cytosol_0)
   Genes: ACZ81_RS12335

313. Complex I dehydrogenase, EC 1.6.5.2, 1.6.5.3, 1.6.5.9
   NADH + H+ + Ubiquinone-6 <-> NAD + Ubiquinol-6  (cytosol_0)
   Genes: ACZ81_RS10795

314. CTP:Sedoheptulose 7-phosphate 1-phosphotransferase, EC 2.7.1.11
   CTP + Sedoheptulose7-phosphate -> H+ + CDP + Sedoheptulose 1,7-bisphosphate  (cytosol_0)
   Genes: ACZ81_RS10020

315. polyphosphate kinase, EC 2.7.4.1
   ATP + PPi + H+ <-> ADP + Triphosphate  (cytosol_0)
   Genes: ACZ81_RS04015

316. Triphosphate phosphohydrolase, EC 3.6.1.1, 3.6.1.25
   H2O + Triphosphate -> Phosphate + PPi + 2 H+  (cytosol_0)
   Genes: ACZ81_RS00895

317. rxn42230_c0, EC 2.5.1.17
   2 ATP + Reduced-Flavoproteins + 2 Cbi(II) <-> 3 H+ + 2 Triphosphate + 2 Adenosyl cobinamide + Oxidized-Flavoproteins  (cytosol_0)
   Genes: ACZ81_RS08145

318. Nucleoside triphosphate pyrophosphorylase (dttp), EC 3.6.1.-
   H2O + TTP -> PPi + 2 H+ + dTMP  (cytosol_0)
   Genes: ACZ81_RS19365 or ACZ81_RS02805 or ACZ81_RS08155 or ACZ81_RS02185 or ACZ81_RS19355 or ACZ81_RS17680

319. S-(2-Hydroxyacyl)glutathione hydrolase, EC 3.1.2.6
   H2O + S-(2-Hydroxyacyl)glutathione <-> GSH + 2-Hydroxy carboxylate  (cytosol_0)
   Genes: ACZ81_RS12140

320. glutathione:NAD+ oxidoreductase, EC 1.8.1.7
   NAD + 2 GSH <-> NADH + H+ + Oxidized glutathione  (cytosol_0)
   Genes: ACZ81_RS17550

321. fatty-acid--CoA ligase (anteiso-C17:1), EC 6.2.1.3
   ATP + CoA + Fatty acid (Anteiso-C17:1) -> PPi + AMP + H+ + Anteiso-C17:1 CoA  (cytosol_0)
   Genes: ACZ81_RS12595

322. rxn03054, EC 4.2.1.-
   Parapyruvate <-> H2O + 4-Carboxy-2-oxo-4-pentanoate  (cytosol_0)
   Genes: ACZ81_RS00075

323. 4-(phosphonooxy)threonine:NAD oxidoreductase, EC 1.1.1.262
   NAD + 4-(Phosphonooxy)-threonine -> NADH + CO2 + 3-Amino-2-oxopropyl phosphate  (cytosol_0)
   Genes: ACZ81_RS03495

324. 3-hydroxyacyl-CoA dehydrogenase (3-oxooctadecanoyl-CoA), EC 1.1.1.35
   NAD + (S)-3-Hydroxyoctadecanoyl-CoA <-> NADH + H+ + 3-Oxostearoyl-CoA  (cytosol_0)
   Genes: ACZ81_RS06160

325. 3-ketoacyl-CoA thiolase, EC 2.3.1.16
   CoA + 3-Oxostearoyl-CoA <-> Acetyl-CoA + H+ + Palmitoyl-CoA  (cytosol_0)
   Genes: ACZ81_RS02645 or ACZ81_RS06155 or ACZ81_RS08655 or ACZ81_RS08280

326. Acetyl-CoA:carbon-dioxide ligase (ADP-forming), EC 6.4.1.2
   Acetyl-CoA + Carboxybiotin-carboxyl-carrier protein -> Malonyl-CoA + Holo-[carboxylase]  (cytosol_0)
   Genes: ACZ81_RS19115 or ACZ81_RS12285

327. biotin-carboxyl-carrier-protein:carbon-dioxide ligase (ADP-forming), EC 6.3.4.14
   ATP + H2CO3 + Holo-[carboxylase] -> ADP + Phosphate + H+ + Carboxybiotin-carboxyl-carrier protein  (cytosol_0)
   Genes: ACZ81_RS19120

328. rxn45276_c0, EC 1.1.1.103
   NAD + L-Threonine <-> NADH + CO2 + Aminoacetone  (cytosol_0)
   Genes: ACZ81_RS00315

329. ornithine carbamoyltransferase, EC 2.1.3.3
   Carbamoylphosphate + 2,5-Diaminopentanoate <-> Phosphate + H+ + Citrulline  (cytosol_0)
   Genes: ACZ81_RS02050

330. enterobactin Fe(III) binding (spontaneous)
   Enterobactin + fe3 -> Fe-enterochlin  (extracellular_0)
   Genes: unknown gene

331. reduced riboflavin NAD plus oxidoreductase, EC 1.5.1.30, 1.5.1.41
   NADH + 2 H+ + Riboflavin <-> NAD + Reduced riboflavin  (cytosol_0)
   Genes: ACZ81_RS17435

332. reduced-riboflavin:NADP+ oxidoreductase, EC 1.5.1.30, 1.5.1.41
   NADP + Reduced riboflavin <-> NADPH + 2 H+ + Riboflavin  (cytosol_0)
   Genes: ACZ81_RS17435